One subsystem of Lactobacillus kunkeei strain LMbo (Tjmoutinho/Lactobacillus), a genome-scale metabolic model of Apilactobacillus kunkeei: 40 reactions and 32 genes.
The model file names no subsystems; reactions are grouped by the subsystem or pathway that their identifiers have in BiGG, VMH, KEGG or MetaCyc, so a group may be only a fragment of its pathway.

reaction | equation | compartment | EC | gene rule | PMID
ATP phosphohydrolase (protein-secreting) | H2O + ATP => ADP + Phosphate + H+ | cytosol | 3.6.1.15, 3.6.1.3, 3.6.1.5 | 148814_._13_._peg_._1043 or 148814_._13_._peg_._301 | -
guanosine-3',5'-bis(diphosphate) 3'-diphosphohydrolase | H2O + Guanosine 3',5'-bis(diphosphate) => PPi + GDP | cytosol | 3.1.7.2 | 148814_._13_._peg_._811 | -
ATP:AMP phosphotransferase | ATP + AMP + H+ <=> 2 ADP | cytosol | 2.7.4.3 | 148814_._13_._peg_._983 | -
2'-Deoxyguanosine 5'-triphosphate:oxydized-thioredoxin 2'-oxidoreductase | GTP + trdrd => H2O + dGTP + trdox | cytosol | 1.17.4.2 | 148814_._13_._peg_._34 | -
ATP:deoxyguanosine 5'-phosphotransferase | ATP + Deoxyguanosine <=> ADP + H+ + dGMP | cytosol | 2.7.1.113 | ((148814_._13_._peg_._1015 or 148814_._13_._peg_._589) and (148814_._13_._peg_._1015 or 148814_._13_._peg_._589)) or (148814_._13_._peg_._1015 or 148814_._13_._peg_._589) | -
ATP:(d)GMP phosphotransferase | ATP + H+ + dGMP <=> ADP + dGDP | cytosol | 2.7.4.12, 2.7.4.8 | 148814_._13_._peg_._716 or 148814_._13_._peg_._716 | -
Adenosine ribohydrolase | H2O + Adenosine <=> D-Ribose + Adenine | cytosol | 3.2.2.1, 3.2.2.7, 3.2.2.8 | 148814_._13_._peg_._216 | -
Xanthosine ribohydrolase | H2O + Xanthosine <=> D-Ribose + XAN | cytosol | 3.2.2.1, 3.2.2.8 | 148814_._13_._peg_._216 | -
Inosine ribohydrolase | H2O + Inosine <=> D-Ribose + HYXN | cytosol | 3.2.2.1, 3.2.2.2, 3.2.2.8 | 148814_._13_._peg_._216 | -
Guanosine ribohydrolase | H2O + Guanosine <=> D-Ribose + Guanine | cytosol | 3.2.2.1, 3.2.2.8 | 148814_._13_._peg_._216 | -
GMP:diphosphate 5-phospho-alpha-D-ribosyltransferase | PRPP + Guanine => PPi + H+ + GMP | cytosol | 2.4.2.22, 2.4.2.7, 2.4.2.8 | 148814_._13_._peg_._340 | -
inosine-5'-phosphate:NADP+ oxidoreductase (aminating) | NADPH + 2 H+ + GMP => NADP + NH3 + IMP | cytosol | 1.6.6.8, 1.7.1.7 | 148814_._13_._peg_._240 | -
IMP:L-aspartate ligase (GDP-forming) | GTP + L-Aspartate + IMP => Phosphate + GDP + 2 H+ + Adenylosuccinate | cytosol | 6.3.4.4 | 148814_._13_._peg_._241 | -
N6-(1,2-dicarboxyethyl)AMP AMP-lyase (fumarate-forming) | Adenylosuccinate <=> AMP + Fumarate | cytosol | 4.3.2.2 | 148814_._13_._peg_._242 or 148814_._13_._peg_._242 | -
1-(5'-Phosphoribosyl)-5-amino-4-(N-succinocarboxamide)-imidazole AMP-lyase | SAICAR <=> H+ + Fumarate + AICAR | cytosol | 4.3.2.2 | 148814_._13_._peg_._242 or 148814_._13_._peg_._242 | -
10-Formyltetrahydrofolate:5'-phosphoribosyl-5-amino-4-imidazolecarboxamide formyltransferase | 10-Formyltetrahydrofolate + AICAR <=> Tetrahydrofolate + FAICAR | cytosol | 2.1.2.3 | 148814_._13_._peg_._1278 and 148814_._13_._peg_._1278 | -
10-Formyltetrahydrofolate:5'-phosphoribosylglycinamide formyltransferase | 10-Formyltetrahydrofolate + GAR <=> H+ + Tetrahydrofolate + N-Formyl-GAR | cytosol | 2.1.2.2 | 148814_._13_._peg_._1279 or 148814_._13_._peg_._1279 | -
5'-Phosphoribosylformylglycinamide:L-glutamine amido-ligase (ADP-forming) | H2O + ATP + L-Glutamine + N-Formyl-GAR => ADP + Phosphate + L-Glutamate + H+ + 5'-Phosphoribosylformylglycinamidine | cytosol | 6.3.5.3 | 148814_._13_._peg_._1282 and 148814_._13_._peg_._1283 | -
2-(Formamido)-N1-(5-phosphoribosyl)acetamidine cyclo-ligase (ADP-forming) | ATP + 5'-Phosphoribosylformylglycinamidine <=> ADP + Phosphate + H+ + AIR | cytosol | 6.3.3.1 | 148814_._13_._peg_._1280 or 148814_._13_._peg_._1280 | -
IMP 1,2-hydrolase (decyclizing) | H2O + IMP <=> FAICAR | cytosol | 2.1.2.3, 3.5.4.10 | 148814_._13_._peg_._1278 and 148814_._13_._peg_._1278 | -
IMP:NAD+ oxidoreductase | H2O + NAD + IMP <=> NADH + H+ + XMP | cytosol | 1.1.1.205 | 148814_._13_._peg_._282 | -
ATP:GMP phosphotransferase | ATP + H+ + GMP <=> ADP + GDP | cytosol | 2.7.4.8 | 148814_._13_._peg_._716 or 148814_._13_._peg_._716 | -
IMP:diphosphate phospho-D-ribosyltransferase | PRPP + HYXN => PPi + H+ + IMP | cytosol | 2.4.2.8 | 148814_._13_._peg_._340 | -
XMP:pyrophosphate phosphoribosyltransferase | PRPP + XAN => PPi + H+ + XMP | cytosol | 2.4.2.22, 2.4.2.8 | 148814_._13_._peg_._340 or 148814_._13_._peg_._967 | -
Adenine aminohydrolase | H2O + H+ + Adenine => NH3 + HYXN | cytosol | 3.5.4.2 | 148814_._13_._peg_._56 | -
AMP:diphosphate phospho-D-ribosyltransferase | PRPP + Adenine => PPi + AMP + H+ | cytosol | 2.4.2.7, 2.4.2.8 | 148814_._13_._peg_._852 | -
5-phosphoribosylamine:diphosphate phospho-alpha-D-ribosyltransferase (glutamate-amidating) | H2O + L-Glutamine + PRPP => PPi + L-Glutamate + H+ + 5-Phosphoribosylamine | cytosol | 2.4.2.14 | 148814_._13_._peg_._1281 | -
5-Phospho-D-ribosylamine:glycine ligase (ADP-forming) | ATP + Glycine + 5-Phosphoribosylamine => ADP + Phosphate + H+ + GAR | cytosol | 6.3.4.13 | 148814_._13_._peg_._1277 | -
1-(5-Phosphoribosyl)-5-amino-4-carboxyimidazole:L-aspartate ligase (ADP-forming) | ATP + L-Aspartate + 5'-Phosphoribosyl-4-carboxy-5-aminoimidazole => ADP + Phosphate + H+ + SAICAR | cytosol | 6.3.2.6 | 148814_._13_._peg_._1285 or 148814_._13_._peg_._1280 | -
ADPribose ribophosphohydrolase | H2O + ADPribose => AMP + 2 H+ + ribose-5-phosphate | cytosol | 3.6.1.-, 3.6.1.13, 3.6.1.21 | 148814_._13_._peg_._896 | -
ATP:deoxyadenosine 5'-phosphotransferase | ATP + Deoxyadenosine <=> ADP + H+ + dAMP | cytosol | 2.7.1.76 | (148814_._13_._peg_._1015 or 148814_._13_._peg_._589) and (148814_._13_._peg_._1015 or 148814_._13_._peg_._589) | -
ATP:dAMP phosphotransferase | ATP + H+ + dAMP <=> ADP + dADP | cytosol | 2.7.4.11, 2.7.4.3 | 148814_._13_._peg_._983 | -
2'-Deoxyadenosine 5'-diphosphate:oxidized-thioredoxin 2'-oxidoreductase | ADP + trdrd => H2O + dADP + trdox | cytosol | 1.17.4.1 | 148814_._13_._peg_._377 and 148814_._13_._peg_._378 and 148814_._13_._peg_._87 | -
ATP:GTP 3'-diphosphotransferase | ATP + GTP <=> AMP + 2 H+ + Guanosine 5'-triphosphate,3'-diphosphate | cytosol | 2.7.6.5 | 148814_._13_._peg_._811 or 148814_._13_._peg_._918 | -
2',3'-Cyclic AMP 3'-nucleotidohydrolase | H2O + 2',3'-Cyclic AMP => H+ + 3'-AMP | cytosol | 3.1.4.16 | 148814_._13_._peg_._213 | -
2',3'-Cyclic GMP 3'-nucleotidohydrolase | H2O + 2',3'-Cyclic GMP => H+ + Gp | cytosol | 3.1.4.16 | 148814_._13_._peg_._213 | -
2'-Deoxyguanosine 5'-diphosphate:oxidized-thioredoxin 2'-oxidoreductase | GDP + trdrd => H2O + dGDP + trdox | cytosol | 1.17.4.1 | 148814_._13_._peg_._377 and 148814_._13_._peg_._378 and 148814_._13_._peg_._87 | -
5-Hydroxyisourate amidohydrolase | H2O + 5-Hydroxyisourate => H+ + 5-Hydroxy-2-oxo-4-ureido-2,5-dihydro-1H-imidazole-5-carboxylate | cytosol | 3.5.2.17 | 148814_._13_._peg_._232 | -
rxn04457 | 5-Hydroxy-2-oxo-4-ureido-2,5-dihydro-1H-imidazole-5-carboxylate => CO2 + (R)-Allantoin | cytosol | - | - | -
2'-Deoxyadenosine 5'-triphosphate:oxydized-thioredoxin 2'-oxidoreductase | ATP + trdrd => H2O + dATP + trdox | cytosol | 1.17.4.2 | 148814_._13_._peg_._34 | -

Subsystem: Purine metabolism